Rectum.out.p_ctg.gfa.seq.fa.len.linear.fa.bin.313 (ParkinsonLab/ChickenGIT_modeling): guanosine ribonucleotides de novo biosynthesis
Organism: an organism or community that the file does not name
19 reactions and 3 genes.

1. ATP:2'-deoxy-5-hydroxymethylcytidine-5'-diphosphate phosphotransferase, EC 2.7.4.6
   ATP + 2'-Deoxy-5-hydroxymethylcytidine-5'-diphosphate ⇌ ADP + 2'-Deoxy-5-hydroxymethylcytidine-5'-triphosphate  (cytosol)

2. ATP:UDP phosphotransferase, EC 2.7.4.6
   ATP + UDP ⇌ ADP + UTP  (cytosol)

3. ATP:GDP phosphotransferase, EC 2.7.4.6
   ATP + GDP ⇌ ADP + GTP  (cytosol)

4. ATP:nucleoside-diphosphate phosphotransferase, EC 2.7.4.6
   ATP + NDP ⇌ ADP + NTP  (cytosol)

5. ATP:CDP phosphotransferase, EC 2.7.4.6
   ATP + CDP ⇌ ADP + CTP  (cytosol)

6. ATP:IDP phosphotransferase, EC 2.7.4.6
   ATP + IDP ⇌ ADP + ITP  (cytosol)

7. IMP:NAD+ oxidoreductase, EC 1.1.1.205, 1.2.1.14
   H2O + NAD + IMP ⇌ H+ + NADH + XMP  (cytosol)
   Genes: Rectum_out_p_ctg_gfa_seq_fa_len_linear_f_738998_740473

8. Xanthosine-5'-phosphate:ammonia ligase (AMP-forming), EC 6.3.5.2, 6.3.4.1
   ATP + NH3 + XMP → 3 H+ + AMP + PPi + GMP  (cytosol)
   Genes: Rectum_out_p_ctg_gfa_seq_fa_len_linear_f_966704_968230

9. ATP:GMP phosphotransferase, EC 2.7.4.8
   ATP + H+ + GMP ⇌ ADP + GDP  (cytosol)
   Genes: Rectum_out_p_ctg_gfa_seq_fa_len_linear_f_1658796_1658248

10. Xanthosine-5'-phosphate:L-glutamine amido-ligase (AMP-forming), EC 6.3.5.2, 6.3.4.1
   H2O + ATP + L-Glutamine + XMP → 3 H+ + AMP + PPi + L-Glutamate + GMP  (cytosol)
   Genes: Rectum_out_p_ctg_gfa_seq_fa_len_linear_f_966704_968230

11. ATP:dADP phosphotransferase, EC 2.7.4.6
   ATP + dADP ⇌ ADP + dATP  (cytosol)

12. ATP:(d)GMP phosphotransferase, EC 2.7.4.8
   ATP + H+ + dGMP ⇌ ADP + dGDP  (cytosol)
   Genes: Rectum_out_p_ctg_gfa_seq_fa_len_linear_f_1658796_1658248

13. ATP:dGDP phosphotransferase, EC 2.7.4.6
   ATP + dGDP ⇌ ADP + dGTP  (cytosol)

14. ATP:dTDP phosphotransferase, EC 2.7.4.6
   ATP + dTDP ⇌ ADP + TTP  (cytosol)

15. ATP:dCDP phosphotransferase, EC 2.7.4.6
   ATP + dCDP ⇌ ADP + dCTP  (cytosol)

16. ATP:dUDP phosphotransferase, EC 2.7.4.6
   ATP + dUDP ⇌ ADP + dUTP  (cytosol)

17. ATP:dIDP phosphotransferase, EC 2.7.4.6
   ATP + dIDP ⇌ ADP + dITP  (cytosol)

18. 6-thioinosine 5'-monophosphate:NAD+ oxidoreductase, EC 1.1.1.205, 1.2.1.14
   H2O + NAD + 6-Thioinosine 5'-monophosphate ⇌ H+ + NADH + 6-Thioxanthine 5'-monophosphate  (cytosol)
   Genes: Rectum_out_p_ctg_gfa_seq_fa_len_linear_f_738998_740473

19. 6-thioxanthine 5'-monophosphate:L-glutamine amido-ligase (AMP-forming), EC 6.3.5.2, 6.3.4.1
   H2O + ATP + L-Glutamine + 6-Thioxanthine 5'-monophosphate → 3 H+ + AMP + PPi + L-Glutamate + 6-Thioguanosine monophosphate  (cytosol)
   Genes: Rectum_out_p_ctg_gfa_seq_fa_len_linear_f_966704_968230

Genes: Rectum_out_p_ctg_gfa_seq_fa_len_linear_f_1658796_1658248, Rectum_out_p_ctg_gfa_seq_fa_len_linear_f_738998_740473, Rectum_out_p_ctg_gfa_seq_fa_len_linear_f_966704_968230